Cardiolipin Biosynthesis CL(i-12:0/i-16:0/a-25:0/i-22:0) (SMP0052460, PW053368)

Organism: Homo sapiens
Category: Disease

Description
Cardiolipin (CL) is an important component of the inner mitochondrial membrane where it constitutes about 20% of the total lipid composition. It is essential for the optimal function of numerous enzymes that are involved in mitochondrial energy metabolism. (Wikipedia) Cardiolipin biosynthesis occurs mainly in the mitochondria, but there also exists an alternative synthesis route for CDP-diacylglycerol that takes place in the endoplasmic reticulum. This second route may supplement this pathway. All membrane-localized enzymes are coloured dark green in the image. First, dihydroxyacetone phosphate (or glycerone phosphate) from glycolysis is used by the cytosolic enzyme glycerol-3-phosphate dehydrogenase [NAD(+)] to synthesize sn-glycerol 3-phosphate. Second, the mitochondrial outer membrane enzyme glycerol-3-phosphate acyltransferase esterifies an acyl-group to the sn-1 position of sn-glycerol 3-phosphate to form 1-acyl-sn-glycerol 3-phosphate (lysophosphatidic acid or LPA). Third, the enzyme 1-acyl-sn-glycerol-3-phosphate acyltransferase converts LPA into phosphatidic acid (PA or 1,2-diacyl-sn-glycerol 3-phosphate) by esterifying an acyl-group to the sn-2 position of the glycerol backbone. PA is then transferred to the inner mitochondrial membrane to continue cardiolipin synthesis. Fourth, magnesium-dependent phosphatidate cytidylyltransferase catalyzes the conversion of PA into CDP-diacylglycerol. Fifth, CDP-diacylglycerol--glycerol-3-phosphate 3-phosphatidyltransferase synthesizes phosphatidylglycerophosphate (PGP). Sixth, phosphatidylglycerophosphatase and protein-tyrosine phosphatase dephosphorylates PGP to form phosphatidylglycerol (PG). Last, cardiolipin synthase catalyzes the synthesis of cardiolipin by transferring a phosphatidyl group from a second CDP-diacylglycerol to PG. It requires a divalent metal cation cofactor. Newly synthesized cardiolipins undergo remodeling, a process carried out by the enzyme tafazzin. A mutated tafazzin gene disrupts this post-synthetic remodeling and causes Barth syndrome (BTHS), an X-linked human disease (PMID: 16973164). BTHS patients seem to lack acyl specificity and consequently, many potential cardiolipin species can exist (PMID: 16226238).

Steps
1. NADH + Dihydroxyacetone phosphate + Hydrogen Ion => NAD + Glycerol 3-phosphate; catalysed by Glycerol-3-phosphate dehydrogenase [NAD(+)], cytoplasmic (GPD1)
2. Isododecanoyl-CoA + Glycerol 3-phosphate => Coenzyme A + LPA(i-12:0/0:0); catalysed by Glycerol-3-phosphate acyltransferase 1, mitochondrial (GPAM)
3. LPA(i-12:0/0:0) + Isohexadecanoyl-CoA => Coenzyme A + PA(i-12:0/i-16:0); catalysed by 1-acyl-sn-glycerol-3-phosphate acyltransferase epsilon (AGPAT5)
4. Cytidine triphosphate + PA(i-12:0/i-16:0) => CDP-DG(i-12:0/i-16:0) + Pyrophosphate; catalysed by Phosphatidate cytidylyltransferase 2 (CDS2); EC 2.7.7.41
5. CDP-DG(i-12:0/i-16:0) + Glycerol 3-phosphate => Cytidine monophosphate + PGP(i-12:0/i-16:0); catalysed by CDP-diacylglycerol--glycerol-3-phosphate 3-phosphatidyltransferase, mitochondrial (PGS1); EC 2.7.8.5
6. Water + PGP(i-12:0/i-16:0) => PG(i-12:0/i-16:0) + Phosphate; catalysed by Phosphatidylglycerophosphatase and protein-tyrosine phosphatase 1 (PTPMT1)
7. PG(i-12:0/i-16:0) + CDP-DG(a-25:0/i-22:0) => Cytidine monophosphate + CL(i-12:0/i-16:0/a-25:0/i-22:0); catalysed by Cardiolipin synthase (CRLS1)

Linked pathways
Glycolysis via Dihydroxyacetone phosphate

Proteins
Phosphatidate cytidylyltransferase 2 (CDS2, O95674); Cardiolipin synthase (CRLS1, Q9UJA2); CDP-diacylglycerol--glycerol-3-phosphate 3-phosphatidyltransferase, mitochondrial (PGS1, Q32NB8); Glycerol-3-phosphate acyltransferase 1, mitochondrial (GPAM, Q9HCL2); Glycerol-3-phosphate dehydrogenase [NAD(+)], cytoplasmic (GPD1, P21695); Phosphatidylglycerophosphatase and protein-tyrosine phosphatase 1 (PTPMT1, Q8WUK0); 1-acyl-sn-glycerol-3-phosphate acyltransferase epsilon (AGPAT5, Q9NUQ2)

Metabolites
CDP-DG(a-25:0/i-22:0); CDP-DG(i-12:0/i-16:0); CL(i-12:0/i-16:0/a-25:0/i-22:0); Coenzyme A; Cytidine monophosphate; Cytidine triphosphate; Dihydroxyacetone phosphate; Glycerol 3-phosphate; Hydrogen Ion; Isododecanoyl-CoA; Isohexadecanoyl-CoA; LPA(i-12:0/0:0); NAD; NADH; PA(i-12:0/i-16:0); PG(i-12:0/i-16:0); PGP(i-12:0/i-16:0); Phosphate; Pyrophosphate; Water

References
PMID 16678169, PMID 21173190, PMID 22409430, PMID 18238778, PMID 16460752, PMID 24549054, PMID 7772607, PMID 14702039, PMID 17974005